One subsystem of AGORA2 Staphylococcus epidermidis VCU128, a genome-scale metabolic model of Staphylococcus epidermidis VCU128, version 2.01: 14 reactions and 26 genes.

1. Glycine oxidase, EC 1.4.3.19
   Glycine + O2 => Hydrogen peroxide + Iminoglycine  (cytosol)
   Genes: 904344.3.1923.peg

2. Thiazole synthase
   1-deoxy-D-xylulose 5-phosphate + Iminoglycine + Thiocarboxy-[ThiS protein] <=> 2-[(2R,5Z)-2-Carboxy-4-methylthiazol-5(2H)-ylidene]ethyl phosphate + 2 Water + proton + [ThiS protein]  (cytosol)
   Genes: 904344.3.1925.peg

3. Glycine oxidase, EC 1.4.3.19, 1.4.3.3
   Glycine + Water + O2 => glyoxylate + Hydrogen peroxide + Ammonium  (cytosol)
   Genes: WP_002490692.1 or SEVCU128_RS02330

4. tRNA uracil 4-sulfurtransferase
   Adenylyl-[ThiS protein] + S-sulfanylcysteine-[IscS protein] + Nicotinamide adenine dinucleotide phosphate - reduced <=> AMP + HS-[IscS protein] + Nicotinamide adenine dinucleotide phosphate + Thiocarboxy-[ThiS protein]  (cytosol)
   Genes: 904344.3.608_21.peg

5. thiazole phosphate synthesis
   ATP + L-cysteine + 1-deoxy-D-xylulose 5-phosphate + L-tyrosine => 4-Hydroxy-benzyl alcohol + 4-Methyl-5-(2-phosphoethyl)-thiazole + L-alanine + AMP + Carbon dioxide + Water + proton + Diphosphate  (cytosol)
   Genes: unknown genes and SEVCU128_RS02315 and (WP_002490282.1 or SEVCU128_RS06280 or WP_002490741.1) and SEVCU128_RS02325 and SEVCU128_RS02320

6. thiamine-phosphate diphosphorylase, EC 2.5.1.3
   2-Methyl-4-amino-5-hydroxymethylpyrimidine diphosphate + 4-Methyl-5-(2-phosphoethyl)-thiazole + proton => Diphosphate + Thiamin monophosphate  (cytosol)
   Genes: SEVCU128_RS01775 or SEVCU128_RS02335

7. thiamine-phosphate kinase, EC 2.7.4.16
   ATP + Thiamin monophosphate => ADP + Thiamine diphosphate  (cytosol)
   Genes: EQW00_RS10825 or SEVCU128_RS06830

8. Thiamin Pyrophosphatase, EC 3.6.1.-, 3.6.1.15
   Water + Thiamine diphosphate => proton + hydrogenphosphate + Thiamin monophosphate  (cytosol)
   Genes: WP_002490493.1

9. Thiamine-phosphate diphosphorylase
   2-Methyl-4-amino-5-hydroxymethylpyrimidine diphosphate + 4-Methyl-5-[2-(phosphonooxy)ethyl]-1,3-thiazole-2-carboxylate + 2 proton <=> Carbon dioxide + Diphosphate + Thiamin monophosphate  (cytosol)
   Genes: 904344.3.1922_5.peg or 904344.3.2036_5.peg

10. Thiamin Pyrophosphokinase (Ec 2.7.6.2)
   ATP + Thiamin => AMP + proton + Thiamine diphosphate  (cytosol)
   Genes: SEVCU128_RS04070

11. thiaminase, EC 3.5.99.2
   Water + Thiamin => 4-Amino-5-hydroxymethyl-2-methylpyrimidine + 4-Methyl-5-(2-hydroxyethyl)-thiazole + proton  (cytosol)
   Genes: SEVCU128_RS01760 or (SEVCU128_RS06720 or WP_002475564.1)

12. hydroxymethylpyrimidine kinase (ATP), EC 2.7.1.49
   4-Amino-5-hydroxymethyl-2-methylpyrimidine + ATP => 4-Amino-2-methyl-5-phosphomethylpyrimidine + ADP + proton  (cytosol)
   Genes: SEVCU128_RS01765

13. phosphomethylpyrimidine kinase, EC 2.7.4.7
   4-Amino-2-methyl-5-phosphomethylpyrimidine + ATP => 2-Methyl-4-amino-5-hydroxymethylpyrimidine diphosphate + ADP  (cytosol)
   Genes: 904344.3.2038_18.peg

14. hydroxyethylthiazole kinase, EC 2.7.1.50
   4-Methyl-5-(2-hydroxyethyl)-thiazole + ATP => 4-Methyl-5-(2-phosphoethyl)-thiazole + ADP + proton  (cytosol)
   Genes: WP_002475462.1 or SEVCU128_RS01770

Subsystem: Thiamine metabolism